One subsystem of B_fragilis_HM_713 (behzadk/ParaGEM), a genome-scale metabolic model of an organism or community that the file does not name: 4 reactions.
The model file names no subsystems; reactions are grouped by the subsystem or pathway that their identifiers have in BiGG, VMH, KEGG or MetaCyc, so a group may be only a fragment of its pathway.

1. PLCD
   H2O + Phosphatidyl 1D myo inositol → 1,2-Diacyl-sn-glycerol (dihexadecanoyl, n-C16:0) + H+ + 1D-myo-Inositol 1-phosphate  (cytosol)

2. PLIPA1E160, EC 3.1.1.32
   H2O + Phosphatidylethanolamine (dihexadecanoyl, n-C16:0) → 2-Acyl-sn-glycero-3-phosphoethanolamine (n-C16:0) + H+ + Hexadecanoate (n-C16:0)  (cytosol)

3. PLIPA1E180, EC 3.1.1.32
   H2O + Phosphatidylethanolamine (dioctadecanoyl, n-C18:0) → 2-Acyl-sn-glycero-3-phosphoethanolamine (n-C18:0) + H+ + Octadecanoate (n-C18:0)  (cytosol)

4. Fatty acid oxidation (octadecanoate)
   ATP + 9 Coenzyme A + 8 Flavin adenine dinucleotide oxidized + 8 H2O + 8 Nicotinamide adenine dinucleotide + Octadecanoate (n-C18:0) → 9 Acetyl-CoA + AMP + 8 Flavin adenine dinucleotide reduced + 8 H+ + 8 Nicotinamide adenine dinucleotide - reduced + Diphosphate  (cytosol)

Subsystem: Fatty Acid Metabolism